One subsystem of 1423.0 (lanl/friendlyNets), a genome-scale metabolic model of Bacillus subtilis: 3 reactions.
The model file names no subsystems; reactions are grouped by the subsystem or pathway that their identifiers have in BiGG, VMH, KEGG or MetaCyc, so a group may be only a fragment of its pathway.

1. GTP cyclohydrolase IV, EC 3.5.4.39
   H2O + GTP => PPi + Formate + 2 H+ + (4R)-4-[(S)-(2-amino-4-oxo-3,4,7,8-tetrahydropteridin-6-yl)(hydroxy)methyl]-1,3,2-dioxaphospholan-2-olate 2-oxide  (cytosol)

2. 7,8-dihydroneopterin 2',3'-cyclic phosphate 2'-phosphodiesterase
   (4R)-4-[(S)-(2-amino-4-oxo-3,4,7,8-tetrahydropteridin-6-yl)(hydroxy)methyl]-1,3,2-dioxaphospholan-2-olate 2-oxide + H2O => (1S,2R)-1-(2-amino-4-oxo-3,4,7,8-tetrahydropteridin-6-yl)-1,3-dihydroxypropan-2-yl phosphate + H+  (cytosol)

3. RXN-12358, EC 3.6.1.-
   H2O + (1S,2R)-1-(2-amino-4-oxo-3,4,7,8-tetrahydropteridin-6-yl)-1,3-dihydroxypropan-2-yl phosphate => Phosphate + Dihydroneopterin  (cytosol)

Subsystem: 6-hydroxymethyl-dihydropterin diphosphate biosynthesis II (Methanocaldococcus)